One subsystem of 1261637.0 (lanl/friendlyNets), a genome-scale metabolic model of Anaerostipes sp. 992a: 18 reactions and 24 genes.
The model file names no subsystems; reactions are grouped by the subsystem or pathway that their identifiers have in BiGG, VMH, KEGG or MetaCyc, so a group may be only a fragment of its pathway.

1. ATP:L-aspartate 4-phosphotransferase, EC 2.7.2.4
   ATP + L-Aspartate ⇌ 4-Phospho-L-aspartate + ADP  (cytosol)
   Genes: WP_075671124.1 or WP_075669932.1

2. L-Aspartate-4-semialdehyde:NADP+ oxidoreductase (phosphorylating), EC 1.2.1.11
   NADPH + H+ + 4-Phospho-L-aspartate → NADP + Phosphate + L-Aspartate4-semialdehyde  (cytosol)
   Genes: WP_075669990.1

3. L-Homoserine:NAD+ oxidoreductase, EC 1.1.1.3
   L-Homoserine + NAD ⇌ NADH + H+ + L-Aspartate4-semialdehyde  (cytosol)
   Genes: WP_075671263.1 or WP_075669904.1 or WP_075671128.1

4. L-Homoserine:NADP+ oxidoreductase, EC 1.1.1.3
   NADP + L-Homoserine ⇌ NADPH + H+ + L-Aspartate4-semialdehyde  (cytosol)
   Genes: WP_075671263.1 or WP_075669904.1 or WP_075671128.1

5. Sarcosine:oxygen oxidoreductase (demethylating), EC 1.5.3.1
   Sarcosine + H2O + O2 → Formaldehyde + H2O2 + Glycine  (cytosol)
   Genes: WP_075671539.1

6. 5,10-Methylenetetrahydrofolate:glycine hydroxymethyltransferase, EC 2.1.2.1
   H2O + Glycine + 5-10-Methylenetetrahydrofolate ⇌ Tetrahydrofolate + L-Serine  (cytosol)
   Genes: WP_075669931.1

7. L-serine ammonia-lyase, EC 4.2.1.13, 4.3.1.17, 4.3.1.19
   L-Serine → Pyruvate + NH3  (cytosol)
   Genes: WP_075670168.1 or (WP_075670513.1 and WP_075670511.1)

8. L-Serine:pyruvate aminotransferase, EC 2.6.1.51
   Pyruvate + L-Serine ⇌ Hydroxypyruvate + L-Alanine  (cytosol)
   Genes: WP_075669146.1

9. L-serine hydro-lyase [adding 1-C-(indol-3-yl)glycerol 3-phosphate; L-tryptophan and glyceraldehyde-3-phosphate-forming], EC 4.2.1.20
   L-Serine + Indoleglycerol phosphate → H2O + L-Tryptophan + Glyceraldehyde3-phosphate  (cytosol)
   Genes: WP_075670579.1 and WP_075670577.1

10. L-threonine acetaldehyde-lyase (glycine-forming), EC 4.1.2.5
   L-Threonine ⇌ Glycine + Acetaldehyde  (cytosol)
   Genes: WP_075672145.1

11. L-Allothreonine acetaldehyde-lyase, EC 4.1.2.48, 4.1.2.49, 4.1.2.5
   L-Allothreonine ⇌ Glycine + Acetaldehyde  (cytosol)
   Genes: WP_075672145.1

12. O-phospho-L-homoserine phosphate-lyase (adding water;L-threonine-forming), EC 4.2.3.1, 4.2.99.2
   O-Phospho-L-homoserine + H2O → Phosphate + L-Threonine  (cytosol)
   Genes: WP_075669567.1

13. L-threonine ammonia-lyase (2-oxobutanoate-forming), EC 4.3.1.19
   L-Threonine → 2-Oxobutyrate + NH3  (cytosol)
   Genes: WP_075670168.1

14. 3-Phospho-D-glycerate:NAD+ 2-oxidoreductase, EC 1.1.1.95
   NAD + 3-Phosphoglycerate ⇌ 3-Phosphonooxypyruvate + NADH + H+  (cytosol)
   Genes: WP_075669991.1 or WP_075671715.1 or WP_158022564.1 or WP_075671331.1

15. 3-Phosphoserine:2-oxoglutarate aminotransferase, EC 2.6.1.52
   phosphoserine + 2-Oxoglutarate ⇌ L-Glutamate + 3-Phosphonooxypyruvate  (cytosol)
   Genes: WP_075669992.1

16. choline dehydrogenase, EC 1.1.1.1
   NAD + Choline ⇌ Betaine aldehyde + NADH + H+  (cytosol)
   Genes: WP_075671038.1 or WP_075672045.1 or WP_075669251.1

17. D-Glycerate:NAD+ 2-oxidoreductase, EC 1.1.1.26, 1.1.1.29, 1.1.1.81
   NAD + Glycerate → NADH + H+ + Hydroxypyruvate  (cytosol)

18. CYSTAGLY-RXN
   H2O + (2R)-2-azaniumyl-4-{[(2R)-2-azaniumyl-2-carboxylatoethyl]sulfanyl}butanoate → NH3 + L-Cysteine + 2-Oxobutyrate  (cytosol)

Genes: WP_075670168.1, WP_075670513.1, WP_075670511.1, WP_075671124.1, WP_075669932.1, WP_075669931.1, WP_075671539.1, WP_075671263.1, WP_075669904.1, WP_075671128.1, WP_075669990.1, WP_075669146.1, WP_075669567.1, WP_075669991.1, WP_075671715.1, WP_158022564.1, WP_075671331.1, WP_075672145.1, WP_075671038.1, WP_075672045.1, WP_075669251.1, WP_075670579.1, WP_075670577.1, WP_075669992.1

Subsystem: Glycine, serine and threonine metabolism